A KEGG organism pathway
Organism: Corynebacterium pseudotuberculosis 3/99-5 (Prokaryotes > Bacteria > Actinomycetota > Corynebacterium)
Projected from a reference pathway through KEGG orthologs, so not all of it need apply to this organism.

Reactions:
  L-Tyrosine <=> 3-(4-Hydroxyphenyl)pyruvate. L-Tyrosine + 2-Oxoglutarate <=> 3-(4-Hydroxyphenyl)pyruvate + L-Glutamate (R00734, EC 2.6.1.9). Catalysed by histidinol-phosphate aminotransferase: pat (Cp3995_0123), hisC (Cp3995_1397), cobC (Cp3995_1533).
  3-Fumarylpyruvate => Pyruvate + Fumarate. 3-Fumarylpyruvate + H2O <=> Fumarate + Pyruvate (R01085, EC 3.7.1.5). Catalysed by acylpyruvate hydrolase: hpaF (Cp3995_0153).
  Succinate semialdehyde => Succinate. Succinate semialdehyde + NAD+ + H2O <=> Succinate + NADH + H+ (R00713, EC 1.2.1.16). Catalysed by succinate-semialdehyde dehydrogenase / glutarate-semialdehyde dehydrogenase: gabD (Cp3995_0650), Cp3995_1986.
  Succinate semialdehyde => Succinate. Succinate semialdehyde + NADP+ + H2O <=> Succinate + NADPH + H+ (R00714, EC 1.2.1.16, 1.2.1.79). Catalysed by succinate-semialdehyde dehydrogenase / glutarate-semialdehyde dehydrogenase: gabD, Cp3995_1986.
  3,4-Dihydroxyphenylethyleneglycol <=> 3,4-Dihydroxymandelaldehyde. 3,4-Dihydroxyphenylethyleneglycol + NAD+ <=> 3,4-Dihydroxymandelaldehyde + NADH + H+ (R04880, EC 1.1.1.1). Catalysed by alcohol dehydrogenase, propanol-preferring: adhA (Cp3995_1944).

The pathway described above: Tyrosine metabolism - Corynebacterium pseudotuberculosis 3/99-5
KEGG pathway cpl00350
Class: Metabolism > Amino acid metabolism
